# Cardiolipin Biosynthesis CL(20:2(11Z,14Z)/18:2(9Z,12Z)/20:4(5Z,8Z,11Z,14Z)/22:6(4Z,7Z,10Z,13Z,16Z,19Z)) (SMP0703577)

Organism: Rattus norvegicus
Category: Metabolite Pathway / Metabolic

## Description
Cardiolipin (CL) is an important component of the inner mitochondrial membrane where it constitutes about 20% of the total lipid composition. It is essential for the optimal function of numerous enzymes that are involved in mitochondrial energy metabolism (Wikipedia). Cardiolipin biosynthesis occurs mainly in the mitochondria, but there also exists an alternative synthesis route for CDP-diacylglycerol that takes place in the endoplasmic reticulum. This second route may supplement this pathway. All membrane-localized enzymes are coloured dark green in the image. First, dihydroxyacetone phosphate (or glycerone phosphate) from glycolysis is used by the cytosolic enzyme glycerol-3-phosphate dehydrogenase [NAD(+)] to synthesize sn-glycerol 3-phosphate. Second, the mitochondrial outer membrane enzyme glycerol-3-phosphate acyltransferase esterifies an acyl-group to the sn-1 position of sn-glycerol 3-phosphate to form 1-acyl-sn-glycerol 3-phosphate (lysophosphatidic acid or LPA). Third, the enzyme 1-acyl-sn-glycerol-3-phosphate acyltransferase converts LPA into phosphatidic acid (PA or 1,2-diacyl-sn-glycerol 3-phosphate) by esterifying an acyl-group to the sn-2 position of the glycerol backbone. PA is then transferred to the inner mitochondrial membrane to continue cardiolipin synthesis. Fourth, magnesium-dependent phosphatidate cytidylyltransferase catalyzes the conversion of PA into CDP-diacylglycerol. Fifth, CDP-diacylglycerol--glycerol-3-phosphate 3-phosphatidyltransferase synthesizes phosphatidylglycerophosphate (PGP). Sixth, phosphatidylglycerophosphatase and protein-tyrosine phosphatase dephosphorylates PGP to form phosphatidylglycerol (PG). Last, cardiolipin synthase catalyzes the synthesis of cardiolipin by transferring a phosphatidyl group from a second CDP-diacylglycerol to PG. It requires a divalent metal cation cofactor.

## References
PMID 15057822, PMID 22673903, PMID 15489334, PMID 15632090